One subsystem of Generic genome-scale metabolic model of Homo sapiens (jyryu3161/troppo), a genome-scale metabolic model of Homo sapiens: 2077 reactions and 445 genes (part 10 of 11).

- ATP [cytosol] + H2O [cytosol] + mead acid [cytosol] -> ADP [cytosol] + H+ [cytosol] + mead acid [extracellular] + Pi [cytosol]. HMR 0307, encoded by ABCA1.
- henicosanoic acid [extracellular] -> henicosanoic acid [cytosol]. HMR 0308, encoded by SLC27A6 or FABP3 or SLC27A1 or CD36 or SLC27A3 or FABP2 or FABP1 or FABP7 or FABP5 or SLC27A4 or FABP6 or FABP4 or FABP12 or FABP9.
- ATP [cytosol] + H2O [cytosol] + henicosanoic acid [cytosol] -> ADP [cytosol] + H+ [cytosol] + henicosanoic acid [extracellular] + Pi [cytosol]. HMR 0311, encoded by ABCA1.
- behenic acid [extracellular] -> behenic acid [cytosol]. HMR_0312, encoded by SLC27A6 or FABP3 or SLC27A1 or CD36 or SLC27A3 or FABP2 or FABP1 or FABP7 or FABP5 or SLC27A4 or FABP6 or FABP4 or FABP12 or FABP9.
- ATP [cytosol] + behenic acid [cytosol] + H2O [cytosol] -> ADP [cytosol] + behenic acid [extracellular] + H+ [cytosol] + Pi [cytosol]. HMR 0317, encoded by ABCA1.
- cis-erucic acid [extracellular] -> cis-erucic acid [cytosol]. HMR_0318, encoded by SLC27A6 or FABP3 or SLC27A1 or CD36 or SLC27A3 or FABP2 or FABP1 or FABP7 or FABP5 or SLC27A4 or FABP6 or FABP4 or FABP12 or FABP9.
- ATP [cytosol] + cis-erucic acid [cytosol] + H2O [cytosol] -> ADP [cytosol] + cis-erucic acid [extracellular] + H+ [cytosol] + Pi [cytosol]. HMR 0321, encoded by ABCA1.
- cis-cetoleic acid [extracellular] -> cis-cetoleic acid [cytosol]. HMR 0322, encoded by SLC27A6 or FABP3 or SLC27A1 or CD36 or SLC27A3 or FABP2 or FABP1 or FABP7 or FABP5 or SLC27A4 or FABP6 or FABP4 or FABP12 or FABP9.
- ATP [cytosol] + cis-cetoleic acid [cytosol] + H2O [cytosol] -> ADP [cytosol] + cis-cetoleic acid [extracellular] + H+ [cytosol] + Pi [cytosol]. HMR 0325, encoded by ABCA1.
- tricosanoic acid [extracellular] -> tricosanoic acid [cytosol]. HMR 0326, encoded by SLC27A6 or FABP3 or SLC27A1 or CD36 or SLC27A3 or FABP2 or FABP1 or FABP7 or FABP5 or SLC27A4 or FABP6 or FABP4 or FABP12 or FABP9.
- ATP [cytosol] + H2O [cytosol] + tricosanoic acid [cytosol] -> ADP [cytosol] + H+ [cytosol] + Pi [cytosol] + tricosanoic acid [extracellular]. HMR 0329, encoded by ABCA1.
- lignocerate [extracellular] -> lignocerate [cytosol]. HMR_0330, encoded by SLC27A6 or FABP3 or SLC27A1 or CD36 or SLC27A3 or FABP2 or FABP1 or FABP7 or FABP5 or SLC27A4 or FABP6 or FABP4 or FABP12 or FABP9. PMID 12856180, 12883891, 11023036, 1554704, 18021224, 4553030, 793184, 8725559, 8781017, 12739169. MetaNetX MNXR101065.
- ATP [cytosol] + H2O [cytosol] + lignocerate [cytosol] -> ADP [cytosol] + H+ [cytosol] + lignocerate [extracellular] + Pi [cytosol]. HMR_0335, encoded by ABCA1. PMID 16858612. MetaNetX MNXR105494.
- nervonic acid [extracellular] -> nervonic acid [cytosol]. HMR_0336, encoded by SLC27A6 or FABP3 or SLC27A1 or CD36 or SLC27A3 or FABP2 or FABP1 or FABP7 or FABP5 or SLC27A4 or FABP6 or FABP4 or FABP12 or FABP9.
- ATP [cytosol] + H2O [cytosol] + nervonic acid [cytosol] -> ADP [cytosol] + H+ [cytosol] + nervonic acid [extracellular] + Pi [cytosol]. HMR_0339, encoded by ABCA1.
- cerotic acid [extracellular] -> cerotic acid [cytosol]. HMR_0340, encoded by SLC27A6 or FABP3 or SLC27A1 or CD36 or SLC27A3 or FABP2 or FABP1 or FABP7 or FABP5 or SLC27A4 or FABP6 or FABP4 or FABP12 or FABP9.
- ATP [cytosol] + cerotic acid [cytosol] + H2O [cytosol] -> ADP [cytosol] + cerotic acid [extracellular] + H+ [cytosol] + Pi [cytosol]. HMR 0343, encoded by ABCA1.
- ximenic acid [extracellular] -> ximenic acid [cytosol]. HMR 0344, encoded by SLC27A6 or FABP3 or SLC27A1 or CD36 or SLC27A3 or FABP2 or FABP1 or FABP7 or FABP5 or SLC27A4 or FABP6 or FABP4 or FABP12 or FABP9.
- ATP [cytosol] + H2O [cytosol] + ximenic acid [cytosol] -> ADP [cytosol] + H+ [cytosol] + Pi [cytosol] + ximenic acid [extracellular]. HMR 0347, encoded by ABCA1.
- linolenate [extracellular] -> linolenate [cytosol]. HMR_0348, encoded by SLC27A6 or FABP3 or SLC27A1 or CD36 or SLC27A3 or FABP2 or FABP1 or FABP7 or FABP5 or SLC27A4 or FABP6 or FABP4 or FABP12 or FABP9. PMID 12883891, 12856180, 11023036, 1554704, 18021224, 4553030, 793184, 8725559, 8781017, 12739169. MetaNetX MNXR101110.
- ATP [cytosol] + H2O [cytosol] + linolenate [cytosol] -> ADP [cytosol] + H+ [cytosol] + linolenate [extracellular] + Pi [cytosol]. HMR_0351, encoded by ABCA1. PMID 16858612. MetaNetX MNXR105493.
- stearidonic acid [extracellular] -> stearidonic acid [cytosol]. HMR_0352, encoded by SLC27A6 or FABP3 or SLC27A1 or CD36 or SLC27A3 or FABP2 or FABP1 or FABP7 or FABP5 or SLC27A4 or FABP6 or FABP4 or FABP12 or FABP9.
- ATP [cytosol] + H2O [cytosol] + stearidonic acid [cytosol] -> ADP [cytosol] + H+ [cytosol] + Pi [cytosol] + stearidonic acid [extracellular]. HMR_0355, encoded by ABCA1.
- omega-3-arachidonic acid [extracellular] -> omega-3-arachidonic acid [cytosol]. HMR_0356, encoded by SLC27A6 or FABP3 or SLC27A1 or CD36 or SLC27A3 or FABP2 or FABP1 or FABP7 or FABP5 or SLC27A4 or FABP6 or FABP4 or FABP12 or FABP9.
- ATP [cytosol] + H2O [cytosol] + omega-3-arachidonic acid [cytosol] -> ADP [cytosol] + H+ [cytosol] + omega-3-arachidonic acid [extracellular] + Pi [cytosol]. HMR 0359, encoded by ABCA1.
- EPA [extracellular] -> EPA [cytosol]. HMR_0360, encoded by SLC27A6 or FABP3 or SLC27A1 or CD36 or SLC27A3 or FABP2 or FABP1 or FABP7 or FABP5 or SLC27A4 or FABP6 or FABP4 or FABP12 or FABP9.
- ATP [cytosol] + EPA [cytosol] + H2O [cytosol] -> ADP [cytosol] + EPA [extracellular] + H+ [cytosol] + Pi [cytosol]. HMR 0363, encoded by ABCA1.
- EPA + H+ + NADPH + O2 -> (18R)-HEPE + H2O + NADP+ in the cytosol. Prostaglandin-Endoperoxide Synthase (EC 1.14.99.1), encoded by PTGS2 or PTGS1.
- (18R)-HEPE [cytosol] + ATP [cytosol] + H2O [cytosol] -> ADP [cytosol] + H+ [cytosol] + Pi [cytosol] + (18R)-HEPE [extracellular]. Transport (ATP-Dependent) into Extracellular Space (EC 3.6.3.44), encoded by ABCC1 or ABCC4. PMID 18353444, 23945567.
- EPA [cytosol] <-> EPA [endoplasmic reticulum]. HMR 2569, no gene assigned.
- DPA [extracellular] -> DPA [cytosol]. HMR_0364, encoded by SLC27A6 or FABP3 or SLC27A1 or CD36 or SLC27A3 or FABP2 or FABP1 or FABP7 or FABP5 or SLC27A4 or FABP6 or FABP4 or FABP12 or FABP9.
- ATP [cytosol] + DPA [cytosol] + H2O [cytosol] -> ADP [cytosol] + DPA [extracellular] + H+ [cytosol] + Pi [cytosol]. HMR 0367, encoded by ABCA1.
- (9Z,12Z,15Z,18Z,21Z)-TPA [extracellular] -> (9Z,12Z,15Z,18Z,21Z)-TPA [cytosol]. HMR_0368, encoded by SLC27A6 or FABP3 or SLC27A1 or CD36 or SLC27A3 or FABP2 or FABP1 or FABP7 or FABP5 or SLC27A4 or FABP6 or FABP4 or FABP12 or FABP9.
- (9Z,12Z,15Z,18Z,21Z)-TPA [cytosol] + ATP [cytosol] + H2O [cytosol] -> (9Z,12Z,15Z,18Z,21Z)-TPA [extracellular] + ADP [cytosol] + H+ [cytosol] + Pi [cytosol]. HMR 0371, encoded by ABCA1.
- (6Z,9Z,12Z,15Z,18Z,21Z)-THA [extracellular] -> (6Z,9Z,12Z,15Z,18Z,21Z)-THA [cytosol]. HMR_0372, encoded by SLC27A6 or FABP3 or SLC27A1 or CD36 or SLC27A3 or FABP2 or FABP1 or FABP7 or FABP5 or SLC27A4 or FABP6 or FABP4 or FABP12 or FABP9.
- (6Z,9Z,12Z,15Z,18Z,21Z)-THA [cytosol] + ATP [cytosol] + H2O [cytosol] -> (6Z,9Z,12Z,15Z,18Z,21Z)-THA [extracellular] + ADP [cytosol] + H+ [cytosol] + Pi [cytosol]. HMR 0375, encoded by ABCA1.
- DHA [extracellular] -> DHA [cytosol]. HMR_0376, encoded by SLC27A6 or FABP3 or SLC27A1 or CD36 or SLC27A3 or FABP2 or FABP1 or FABP7 or FABP5 or SLC27A4 or FABP6 or FABP4 or FABP12 or FABP9.
- ATP [cytosol] + DHA [cytosol] + H2O [cytosol] -> ADP [cytosol] + DHA [extracellular] + H+ [cytosol] + Pi [cytosol]. HMR_0379, encoded by ABCA1.
- (11Z,14Z,17Z)-eicosatrienoic acid [extracellular] -> (11Z,14Z,17Z)-eicosatrienoic acid [cytosol]. HMR 0380, encoded by SLC27A6 or FABP3 or SLC27A1 or CD36 or SLC27A3 or FABP2 or FABP1 or FABP7 or FABP5 or SLC27A4 or FABP6 or FABP4 or FABP12 or FABP9.
- (11Z,14Z,17Z)-eicosatrienoic acid [cytosol] + ATP [cytosol] + H2O [cytosol] -> (11Z,14Z,17Z)-eicosatrienoic acid [extracellular] + ADP [cytosol] + H+ [cytosol] + Pi [cytosol]. HMR 0383, encoded by ABCA1.
- 13,16,19-docosatrienoic acid [extracellular] -> 13,16,19-docosatrienoic acid [cytosol]. HMR 0384, encoded by SLC27A6 or FABP3 or SLC27A1 or CD36 or SLC27A3 or FABP2 or FABP1 or FABP7 or FABP5 or SLC27A4 or FABP6 or FABP4 or FABP12 or FABP9.
- 13,16,19-docosatrienoic acid [cytosol] + ATP [cytosol] + H2O [cytosol] -> 13,16,19-docosatrienoic acid [extracellular] + ADP [cytosol] + H+ [cytosol] + Pi [cytosol]. HMR 0387, encoded by ABCA1.
- 10,13,16,19-docosatetraenoic acid [extracellular] -> 10,13,16,19-docosatetraenoic acid [cytosol]. HMR 0388, encoded by SLC27A6 or FABP3 or SLC27A1 or CD36 or SLC27A3 or FABP2 or FABP1 or FABP7 or FABP5 or SLC27A4 or FABP6 or FABP4 or FABP12 or FABP9.
- 10,13,16,19-docosatetraenoic acid [cytosol] + ATP [cytosol] + H2O [cytosol] -> 10,13,16,19-docosatetraenoic acid [extracellular] + ADP [cytosol] + H+ [cytosol] + Pi [cytosol]. HMR 0391, encoded by ABCA1.
- 12,15,18,21-tetracosatetraenoic acid [extracellular] -> 12,15,18,21-tetracosatetraenoic acid [cytosol]. HMR 0392, encoded by SLC27A6 or FABP3 or SLC27A1 or CD36 or SLC27A3 or FABP2 or FABP1 or FABP7 or FABP5 or SLC27A4 or FABP6 or FABP4 or FABP12 or FABP9.
- 12,15,18,21-tetracosatetraenoic acid [cytosol] + ATP [cytosol] + H2O [cytosol] -> 12,15,18,21-tetracosatetraenoic acid [extracellular] + ADP [cytosol] + H+ [cytosol] + Pi [cytosol]. HMR 0395, encoded by ABCA1.
- linoleate [extracellular] -> linoleate [cytosol]. HMR_0396, encoded by SLC27A6 or FABP3 or SLC27A1 or CD36 or SLC27A3 or FABP2 or FABP1 or FABP7 or FABP5 or SLC27A4 or FABP6 or FABP4 or FABP12 or FABP9. PMID 12883891, 12856180, 11023036, 1554704, 18021224, 4553030, 793184, 8725559, 8781017, 12739169. MetaNetX MNXR101107.
- ATP [cytosol] + H2O [cytosol] + linoleate [cytosol] -> ADP [cytosol] + H+ [cytosol] + linoleate [extracellular] + Pi [cytosol]. HMR_0399, encoded by ABCA1. PMID 16858612. MetaNetX MNXR105490.
- dihomo-gamma-linolenate [extracellular] -> dihomo-gamma-linolenate [cytosol]. HMR_0404, encoded by SLC27A6 or FABP3 or SLC27A1 or CD36 or SLC27A3 or FABP2 or FABP1 or FABP7 or FABP5 or SLC27A4 or FABP6 or FABP4 or FABP12 or FABP9. PMID 12856180, 12883891, 11023036, 1554704, 18021224, 4553030, 793184, 8725559, 8781017, 12739169.
- ATP [cytosol] + dihomo-gamma-linolenate [cytosol] + H2O [cytosol] -> ADP [cytosol] + dihomo-gamma-linolenate [extracellular] + H+ [cytosol] + Pi [cytosol]. HMR_0407, encoded by ABCA1. PMID 16858612. MetaNetX MNXR105496.
- adrenic acid [extracellular] -> adrenic acid [cytosol]. HMR_0412, encoded by SLC27A6 or FABP3 or SLC27A1 or CD36 or SLC27A3 or FABP2 or FABP1 or FABP7 or FABP5 or SLC27A4 or FABP6 or FABP4 or FABP12 or FABP9.
- adrenic acid [cytosol] + ATP [cytosol] + H2O [cytosol] -> ADP [cytosol] + adrenic acid [extracellular] + H+ [cytosol] + Pi [cytosol]. HMR 0415, encoded by ABCA1.
- (9Z,12Z,15Z,18Z)-TTA [extracellular] -> (9Z,12Z,15Z,18Z)-TTA [cytosol]. HMR_0416, encoded by SLC27A6 or FABP3 or SLC27A1 or CD36 or SLC27A3 or FABP2 or FABP1 or FABP7 or FABP5 or SLC27A4 or FABP6 or FABP4 or FABP12 or FABP9.
- (9Z,12Z,15Z,18Z)-TTA [cytosol] + ATP [cytosol] + H2O [cytosol] -> (9Z,12Z,15Z,18Z)-TTA [extracellular] + ADP [cytosol] + H+ [cytosol] + Pi [cytosol]. HMR 0419, encoded by ABCA1.
- (6Z,9Z,12Z,15Z,18Z)-TPA [extracellular] -> (6Z,9Z,12Z,15Z,18Z)-TPA [cytosol]. HMR_0420, encoded by SLC27A6 or FABP3 or SLC27A1 or CD36 or SLC27A3 or FABP2 or FABP1 or FABP7 or FABP5 or SLC27A4 or FABP6 or FABP4 or FABP12 or FABP9.
- (6Z,9Z,12Z,15Z,18Z)-TPA [cytosol] + ATP [cytosol] + H2O [cytosol] -> (6Z,9Z,12Z,15Z,18Z)-TPA [extracellular] + ADP [cytosol] + H+ [cytosol] + Pi [cytosol]. HMR 0423, encoded by ABCA1.
- (4Z,7Z,10Z,13Z,16Z)-DPA [extracellular] -> (4Z,7Z,10Z,13Z,16Z)-DPA [cytosol]. HMR_0424, encoded by SLC27A6 or FABP3 or SLC27A1 or CD36 or SLC27A3 or FABP2 or FABP1 or FABP7 or FABP5 or SLC27A4 or FABP6 or FABP4 or FABP12 or FABP9.
- (4Z,7Z,10Z,13Z,16Z)-DPA [cytosol] + ATP [cytosol] + H2O [cytosol] -> (4Z,7Z,10Z,13Z,16Z)-DPA [extracellular] + ADP [cytosol] + H+ [cytosol] + Pi [cytosol]. HMR 0427, encoded by ABCA1.
- (11Z,14Z)-eicosadienoic acid [extracellular] -> (11Z,14Z)-eicosadienoic acid [cytosol]. HMR 0428, encoded by SLC27A6 or FABP3 or SLC27A1 or CD36 or SLC27A3 or FABP2 or FABP1 or FABP7 or FABP5 or SLC27A4 or FABP6 or FABP4 or FABP12 or FABP9.
- (11Z,14Z)-eicosadienoic acid [cytosol] + ATP [cytosol] + H2O [cytosol] -> (11Z,14Z)-eicosadienoic acid [extracellular] + ADP [cytosol] + H+ [cytosol] + Pi [cytosol]. HMR 0431, encoded by ABCA1.
- (13Z,16Z)-docosadienoic acid [extracellular] -> (13Z,16Z)-docosadienoic acid [cytosol]. HMR 0432, encoded by SLC27A6 or FABP3 or SLC27A1 or CD36 or SLC27A3 or FABP2 or FABP1 or FABP7 or FABP5 or SLC27A4 or FABP6 or FABP4 or FABP12 or FABP9.
- (13Z,16Z)-docosadienoic acid [cytosol] + ATP [cytosol] + H2O [cytosol] -> (13Z,16Z)-docosadienoic acid [extracellular] + ADP [cytosol] + H+ [cytosol] + Pi [cytosol]. HMR 0435, encoded by ABCA1.
- 10,13,16-docosatriynoic acid [extracellular] -> 10,13,16-docosatriynoic acid [cytosol]. HMR 0436, encoded by SLC27A6 or FABP3 or SLC27A1 or CD36 or SLC27A3 or FABP2 or FABP1 or FABP7 or FABP5 or SLC27A4 or FABP6 or FABP4 or FABP12 or FABP9.
- 10,13,16-docosatriynoic acid [cytosol] + ATP [cytosol] + H2O [cytosol] -> 10,13,16-docosatriynoic acid [extracellular] + ADP [cytosol] + H+ [cytosol] + Pi [cytosol]. HMR 0439, encoded by ABCA1.
- glycerol [cytosol] <-> glycerol [extracellular]. HMR_0444, encoded by AQP7 or AQP3 or AQP7B. PMID 9124577. MetaNetX MNXR100343.
- glycerol [extracellular] + H2O [extracellular] <-> glycerol [cytosol] + H2O [cytosol]. Water And Glycerol Transport by Aqp, encoded by AQP9 or AQP10 or AQP7 or AQP3.
- glycerol [cytosol] <-> glycerol [mitochondria]. HMR_0446, no gene assigned. PMID 9124577. MetaNetX MNXR100343.
- leukotriene C4 [cytosol] -> leukotriene C4 [extracellular]. HMR_1082, encoded by ABCC1. PMID 2753893, 10064732. MetaNetX MNXR106233.
- ATP [cytosol] + H2O [cytosol] + leukotriene C4 [extracellular] -> ADP [cytosol] + H+ [cytosol] + leukotriene C4 [cytosol] + Pi [cytosol]. Leukotriene Transport by ABCa8, encoded by ABCA8.
- ATP [cytosol] + cholesterol [cytosol] + H2O [cytosol] -> ADP [cytosol] + cholesterol [extracellular] + H+ [cytosol] + Pi [cytosol]. HMR_1911, encoded by (ABCG5 and ABCG8) or ABCA1 or ABCG1. PMID 12663868, 16622704, 17404808. MetaNetX MNXR96713.
- adenosine [cytosol] + inosine [extracellular] <-> adenosine [extracellular] + inosine [cytosol]. HMR_4844 (EC 2.3.1.85), encoded by FASN. PMID 1550832, 8438778. MetaNetX MNXR105392.
- adenosine [cytosol] <-> adenosine [extracellular]. HMR_5032, encoded by SLC29A1 or SLC29A4 or SLC29A2. PMID 12838422, 12006583, 14747464, 16595656, 17187757, 17279066, 7479738. MetaNetX MNXR95460.
- adenosine [extracellular] + H+ [extracellular] <-> adenosine [cytosol] + H+ [cytosol]. Adenosine Transport Cnt3, encoded by SLC29A4 or SLC28A3. MetaNetX MNXR95461.
- adenosine [cytosol] <-> adenosine [mitochondria]. HMR_5031, encoded by SLC29A1. PMID 12838422, 12006583, 14747464, 16595656, 17187757, 17279066, 7479738. MetaNetX MNXR95460.
- inosine [cytosol] <-> inosine [extracellular]. HMR_5042, encoded by SLC29A1 or SLC29A2. PMID 12838422, 12006583, 14747464, 16595656, 17187757, 17279066, 7479738. MetaNetX MNXR100849.
- inosine [extracellular] + Na+ [extracellular] -> inosine [cytosol] + Na+ [cytosol]. HMR_6353, encoded by SLC28A2 or SLC28A3. PMID 12856181, 10772724. MetaNetX MNXR100851.
- H+ [extracellular] + inosine [extracellular] <-> H+ [cytosol] + inosine [cytosol]. Inosine Transport in via Proton Symport, Reversible, encoded by SLC28A3. MetaNetX MNXR100850.
- nicotinate [cytosol] <-> nicotinate [extracellular]. HMR_4989, no gene assigned. PMID 17928533. MetaNetX MNXR101808.
- H+ [extracellular] + nicotinate [extracellular] -> H+ [cytosol] + nicotinate [cytosol]. Transport of Nicotinate, encoded by SLC22A13. PMID 18411268, 15728713. MetaNetX MNXR101858.
- Na+ [extracellular] + nicotinate [extracellular] <-> Na+ [cytosol] + nicotinate [cytosol]. Nicotinate Transport by Smct1, encoded by SLC5A8.
- creatine [cytosol] <-> creatine [extracellular]. HMR_4992, encoded by SLC6A8. PMID 11165387, 12110547, 12145274, 15918910, 3896131, 9386672. MetaNetX MNXR96886.
- creatine [extracellular] + 2 Na+ [extracellular] -> creatine [cytosol] + 2 Na+ [cytosol]. HMR_8429, encoded by SLC6A8. MetaNetX MNXR96886.
- creatine [cytosol] -> creatine [mitochondria]. HMR_8428, no gene assigned. MetaNetX MNXR96892.
- cytidine [cytosol] <-> cytidine [extracellular]. HMR_5003, encoded by SLC29A1 or SLC29A2. PMID 12838422, 12006583, 14747464, 16595656, 17187757, 17279066, 7479738. MetaNetX MNXR97043.
- cytidine [extracellular] + H+ [extracellular] <-> cytidine [cytosol] + H+ [cytosol]. Cytidine Transport in via Proton Symport, Reversible, encoded by SLC28A3. MetaNetX MNXR97044.
- cytidine [cytosol] <-> cytidine [mitochondria]. HMR_7723, encoded by SLC29A1. MetaNetX MNXR97043.
- cytidine [cytosol] <-> cytidine [nucleus]. HMR_8447, no gene assigned. MetaNetX MNXR97047.
- spermine [cytosol] <-> spermine [extracellular]. HMR_5013, encoded by SLC22A1. PMID 1526979.
- H+ [cytosol] + spermine [extracellular] <-> H+ [extracellular] + spermine [cytosol]. Spermine Transport via Proton Antiport, no gene assigned. PMID 21749716. MetaNetX MNXR104501.
- thymidine [cytosol] <-> thymidine [extracellular]. HMR_5034, encoded by SLC29A1 or SLC29A2. PMID 12838422, 12006583, 14747464, 16595656, 17187757, 17279066, 7479738. MetaNetX MNXR104821.
- 2 Na+ [extracellular] + thymidine [extracellular] -> 2 Na+ [cytosol] + thymidine [cytosol]. HMR_6356, encoded by SLC28A3. PMID 12856181. MetaNetX MNXR104820.
- thymidine [cytosol] <-> thymidine [lysosome]. HMR_7726, encoded by SLC29A3. MetaNetX MNXR104821.
- H+ [extracellular] + thymidine [extracellular] <-> H+ [cytosol] + thymidine [cytosol]. Thymidine Transport in via Proton Symport Reversible, encoded by SLC28A3. MetaNetX MNXR104818.
- uridine [cytosol] <-> uridine [extracellular]. HMR_5035, encoded by SLC29A1 or SLC29A2. PMID 12838422, 12006583, 14747464, 16595656, 17187757, 17279066, 7479738. MetaNetX MNXR105165.
- H+ [extracellular] + uridine [extracellular] <-> H+ [cytosol] + uridine [cytosol]. Uridine Transport in via Proton Symport Reversible, encoded by SLC28A3. MetaNetX MNXR105166.
- uridine [cytosol] <-> uridine [mitochondria]. HMR_7719, encoded by SLC29A1. MetaNetX MNXR105165.
- uridine [cytosol] <-> uridine [nucleus]. HMR_8862, no gene assigned. MetaNetX MNXR105165.
- uridine [cytosol] <-> uridine [lysosome]. HMR_7718, encoded by SLC29A3. MetaNetX MNXR105165.
- guanosine [cytosol] <-> guanosine [extracellular]. HMR_5037, encoded by SLC29A1 or SLC29A2. PMID 12838422, 12006583, 14747464, 16595656, 17187757, 17279066, 7479738. MetaNetX MNXR100433.
- guanosine [extracellular] + H+ [extracellular] <-> guanosine [cytosol] + H+ [cytosol]. Guanosine Transport in via Proton Symport Reversible, encoded by SLC28A3. MetaNetX MNXR100434.
- guanosine [cytosol] <-> guanosine [lysosome]. HMR_7729, encoded by SLC29A3. MetaNetX MNXR100433.
- ATP [cytosol] + H2O [cytosol] + S-glutathionyl-2-4-dinitrobenzene [cytosol] -> ADP [cytosol] + H+ [cytosol] + Pi [cytosol] + S-glutathionyl-2-4-dinitrobenzene [extracellular]. HMR_5444, encoded by ABCC5. MetaNetX MNXR105502.
- ATP [cytosol] + H2O [cytosol] + S-glutathionyl-ethacrynic acid [cytosol] -> ADP [cytosol] + H+ [cytosol] + Pi [cytosol] + S-glutathionyl-ethacrynic acid [extracellular]. HMR_5445, encoded by ABCC5. MetaNetX MNXR105503.
- thyroxine [cytosol] <-> thyroxine [extracellular]. HMR_6055, encoded by SLCO4A1 or SLCO1B1 or SLCO1C1 or SLC16A2 or SLCO3A1. PMID 12883891, 12856180, 11023036, 1554704, 18021224, 4553030, 793184, 8725559, 8781017, 12739169. MetaNetX MNXR104856.
- triiodothyronine [cytosol] <-> triiodothyronine [extracellular]. HMR_6056, encoded by SLC16A2. PMID 12883891, 12856180, 11023036, 1554704, 18021224, 4553030, 793184, 8725559, 8781017, 12739169. MetaNetX MNXR104939.
- noradrenaline [cytosol] <-> noradrenaline [extracellular]. HMR_6241, encoded by SLC22A2 or SLC22A3 or SLC29A4 or SLC22A1. PMID 12883891. MetaNetX MNXR102019.
- serotonin [cytosol] <-> serotonin [extracellular]. HMR_6243, encoded by SLC22A2 or SLC22A3 or SLC29A4 or SLC22A1. PMID 12883891. MetaNetX MNXR104538.
- Na+ [extracellular] + serotonin [extracellular] -> Na+ [cytosol] + serotonin [cytosol]. HMR 9612, no gene assigned.
- H+ [extracellular] + serotonin [extracellular] <-> H+ [cytosol] + serotonin [cytosol]. Serotonin Transport by Ent4, encoded by SLC29A4.
- LTD4 [cytosol] <-> LTD4 [extracellular]. HMR_6251, no gene assigned. PMID 12883891, 12856180, 11023036, 1554704, 18021224, 4553030, 793184, 8725559, 8781017, 12739169.
- thromboxane B2 [cytosol] <-> thromboxane B2 [extracellular]. HMR_6253, encoded by SLC22A10. PMID 12883891, 12856180, 11023036, 1554704, 18021224, 4553030, 793184, 8725559, 8781017, 12739169. MetaNetX MNXR106236.
- ATP [cytosol] + H2O [cytosol] + sulfotaurolithocholate [cytosol] -> ADP [cytosol] + H+ [cytosol] + Pi [cytosol] + sulfotaurolithocholate [extracellular]. HMR_6392, encoded by ABCC1. PMID 17404808. MetaNetX MNXR106316.
- nitrite [cytosol] <-> nitrite [extracellular]. HMR_6991, no gene assigned.
- H+ [extracellular] + nitrite [extracellular] <-> H+ [cytosol] + nitrite [cytosol]. Nitrite Dioxide Transport, Assumed Diffusion, no gene assigned. MetaNetX MNXR101984.
- ATP [cytosol] + 2 Ca2+ [cytosol] + H2O [cytosol] -> ADP [cytosol] + 2 Ca2+ [extracellular] + H+ [cytosol] + Pi [cytosol]. HMR_7629 (EC 3.6.3.8), encoded by ATP2C1 or ATP2B4 or ATP2C2 or ATP2B3 or ATP2B1 or ATP2A3 or ATP2B2 or ATP2A2 or ATP2A1. MetaNetX MNXR96438.
- Ca2+ [extracellular] + 4 Na+ [cytosol] + NH4+ [extracellular] <-> Ca2+ [cytosol] + 4 Na+ [extracellular] + NH4+ [cytosol]. Na+/Ca2+-NH4+ Antiport, encoded by SLC24A1 or SLC24A2. PMID 10484410, 10662833, 11294880, 12379639, 14770312, 9478004. MetaNetX MNXR101921.
- ATP [cytosol] + Ca2+ [cytosol] + H2O [cytosol] -> ADP [cytosol] + Ca2+ [extracellular] + H+ [extracellular] + Pi [cytosol]. Ca ATPase (EC 3.6.3.6), encoded by ATP2B4 or ATP2B3 or ATP2B1 or ATP2B2. PMID 7876199, 8396145. MetaNetX MNXR96438.
- Ca2+ [cytosol] + H+ [extracellular] + Homocarnosine [cytosol] <-> Ca2+ [extracellular] + H+ [cytosol] + Homocarnosine [extracellular]. Transport of Homocarnosine, no gene assigned. PMID 24514908.
- Ca2+ [extracellular] <-> Ca2+ [cytosol]. Calcium (Ca+2) Transport via Diffusion (Extracellular to Cytosol) (EC 3.6.3.8), no gene assigned. PMID 21749716. MetaNetX MNXR96436.
- ATP [cytosol] + estradiol-17beta 3-glucuronide [cytosol] + H2O [cytosol] -> ADP [cytosol] + estradiol-17beta 3-glucuronide [extracellular] + H+ [cytosol] + Pi [cytosol]. HMR_7650, encoded by ABCC4. MetaNetX MNXR97953.
- ATP [cytosol] + estradiol-17beta 3-glucuronide [extracellular] + H2O [cytosol] -> ADP [cytosol] + estradiol-17beta 3-glucuronide [cytosol] + H+ [cytosol] + Pi [cytosol]. 17Beta-Estradiol 3-Glucosiduronic Acid Transport by ABCa8, encoded by ABCA8.
- ATP [cytosol] + 3 beta-alanine [cytosol] + H2O [cytosol] -> ADP [cytosol] + 3 beta-alanine [extracellular] + H+ [cytosol] + Pi [cytosol]. HMR_7736, encoded by SLC32A1. MetaNetX MNXR96211.
- beta-alanine [extracellular] + H+ [extracellular] -> beta-alanine [cytosol] + H+ [cytosol]. Transport of Beta Alanine by Pat1 in Renal And Intestinal Cells, encoded by SLC36A1. PMID 17123464, 18400692, 15345686, 18195088. MetaNetX MNXR96212.
- beta-alanine [cytosol] <-> beta-alanine [mitochondria]. HMR_4953, no gene assigned. PMID 10721894, 11787643, 12269802, 12504794, 16955229, 17401668, 18599538, 3132542, 487087, 551321, 6418146, 7731061, 8010975, 8382624, 8654117, 8899554, 911815, 917262. MetaNetX MNXR95682.
- D-ornithine [cytosol] <-> D-ornithine [extracellular]. HMR 9180, no gene assigned.
- D-ornithine [cytosol] + H+ [extracellular] <-> D-ornithine [extracellular] + H+ [cytosol]. Transport of Ornithine, Extracellular Space, no gene assigned. PMID 12807890.
- vitamin D3 [cytosol] + H+ [inner mitochondria] -> H+ [mitochondria] + vitamin D3 [mitochondria]. HMR_2116, encoded by FOSL1.
- vitamin D3 [mitochondria] -> vitamin D3 [cytosol]. Vitamin D3 Transport from Mitochondria, no gene assigned. MetaNetX MNXR105203.
- vitamin D3 [cytosol] -> vitamin D3 [mitochondria]. Vitamin D3 Transport in Mitochondria, no gene assigned. MetaNetX MNXR105203.
- calcitriol [cytosol] <-> calcitriol [mitochondria]. HMR 2127, no gene assigned.
- calcitriol + H+ + NADPH + O2 -> calcitetrol + H2O + NADP+ in the mitochondria. HMR_2141 (EC 1.14.13.126), encoded by CYP24A1. KEGG R09515.
- 5-aminolevulinate [cytosol] <-> 5-aminolevulinate [mitochondria]. HMR_4743, no gene assigned. MetaNetX MNXR95062.
- cholesterol [lysosome] <-> cholesterol [mitochondria]. HMR_5046, encoded by STARD3. MetaNetX MNXR96700.
- cholesterol [endoplasmic reticulum] <-> cholesterol [mitochondria]. Cholesterol Intracellular Transport, no gene assigned. PMID 12370263, 12770731. MetaNetX MNXR96700.
- leukotriene E4 [cytosol] -> leukotriene E4 [peroxisome]. HMR_1286, no gene assigned.
- D-ornithine [cytosol] <-> D-ornithine [peroxisome]. HMR 9179, no gene assigned.
- D-ornithine [peroxisome] + H+ [cytosol] <-> D-ornithine [cytosol] + H+ [peroxisome]. Transport of Ornithine, Peroxisomal, no gene assigned. PMID 12807890.
- N-acetylneuraminate [cytosol] <-> N-acetylneuraminate [nucleus]. HMR_5424, no gene assigned. MetaNetX MNXR95292.
- cholesterol [cytosol] <-> cholesterol [lysosome]. HMR_1917, encoded by HDLBP or NPC1. MetaNetX MNXR96700.
- cholesterol [lysosome] <-> cholesterol [endoplasmic reticulum]. HMR_5045, no gene assigned.
- cholesterol [cytosol] <-> cholesterol [endoplasmic reticulum]. HMR_1530, no gene assigned.
- H+ [cytosol] + N-acetylneuraminate [cytosol] <-> H+ [lysosome] + N-acetylneuraminate [lysosome]. HMR_7196, encoded by SLC17A5. MetaNetX MNXR95291.
- GMP [cytosol] <-> GMP [lysosome]. HMR 7727, no gene assigned.
- cholesterol [cytosol] <-> cholesterol [Golgi apparatus]. HMR 1916, encoded by HDLBP or NPC1.
- ATP [cytosol] + cholesterol [Golgi apparatus] + H2O [cytosol] -> ADP [cytosol] + cholesterol [cytosol] + H+ [cytosol] + Pi [cytosol]. HMR_8661, encoded by ABCA1. MetaNetX MNXR96717.
- GMP [cytosol] <-> GMP [Golgi apparatus]. HMR_7331, no gene assigned. MetaNetX MNXR100386.
- GDP-L-fucose [cytosol] + GMP [Golgi apparatus] <-> GDP-L-fucose [Golgi apparatus] + GMP [cytosol]. HMR_7733, encoded by SLC35C1. MetaNetX MNXR100089.
- PS-LD pool [cytosol] <-> PS-LD pool [endoplasmic reticulum]. HMR_0466, no gene assigned. MetaNetX MNXR103316.
- thromboxane B2 [cytosol] <-> thromboxane B2 [endoplasmic reticulum]. HMR 1316, no gene assigned.
- LTD4 [cytosol] <-> LTD4 [endoplasmic reticulum]. HMR_8553, no gene assigned. MetaNetX MNXR101047.
- Pristanoyl Coenzyme A [peroxisome] <-> Pristanoyl Coenzyme A [cytosol]. Transport of Pristanoyl Coenzyme A, Peroxisomal, no gene assigned. MetaNetX MNXR103184.
- ATP [cytosol] + H2O [cytosol] + Pristanoyl Coenzyme A [cytosol] -> ADP [cytosol] + H+ [cytosol] + Pi [cytosol] + Pristanoyl Coenzyme A [peroxisome]. Transport of Pristanoylcoa from Cytosol to Peroxisomes., encoded by ABCD3. PMID 11356164. MetaNetX MNXR103183.
- PS-LD pool [extracellular] <-> PS-LD pool [cytosol]. Transport of Phosphatidylserine (EC 2.7.8.8), no gene assigned. MetaNetX MNXR103316.
- ATP [cytosol] + H2O [cytosol] + PS-LD pool [cytosol] -> ADP [cytosol] + H+ [cytosol] + Pi [cytosol] + PS-LD pool [extracellular]. Phosphatidylserine Transport by ABCa1, encoded by ABCA1.
- H+ [extracellular] + Glycylproline [extracellular] -> H+ [cytosol] + Glycylproline [cytosol]. Transport of Glycylproline by the Apical Pept1 Amino Acid Transporters, encoded by SLC15A1. PMID 7858848, 14965252, 14977407, 10330047. MetaNetX MNXR100359.
- Glycylproline [cytosol] <-> Glycylproline [extracellular]. Transport of Glycylproline, no gene assigned. PMID 24870542.
- H+ [extracellular] + Leucylleucine [extracellular] -> H+ [cytosol] + Leucylleucine [cytosol]. Transport of Leucylleucine by the Apical Pept1 Amino Acid Transporters, encoded by SLC15A1. PMID 7858848, 14965252, 14977407, 10330047. MetaNetX MNXR101051.
- Leucylleucine [cytosol] <-> Leucylleucine [extracellular]. Transport of Leucylleucine, Reversible, no gene assigned. PMID 24870542.
- pantothenate [cytosol] -> pantothenate [extracellular]. Release of Pantothenate, no gene assigned. PMID 21749321. MetaNetX MNXR103051.
- pantothenate [extracellular] <-> pantothenate [cytosol]. Transport of (R)-Pantothenate, no gene assigned. MetaNetX MNXR103051.
- (6Z,9Z)-octadecadienoylcarnitine [cytosol] + Na+ [cytosol] -> Na+ [extracellular] + (6Z,9Z)-octadecadienoylcarnitine [extracellular]. Transport of 6Z,9Z-Octadecadienoylcarnitine, encoded by SLC22A5.
- (6Z,9Z)-octadecadienoylcarnitine [extracellular] <-> (6Z,9Z)-octadecadienoylcarnitine [cytosol]. Transport of 6Z,9Z-Octadecadienoylcarnitine, no gene assigned.
- Na+ [cytosol] + octadecenoylcarnitine(5) [cytosol] -> Na+ [extracellular] + octadecenoylcarnitine(5) [extracellular]. Transport of L-Oleoylcarnitine, encoded by SLC22A5.
- octadecenoylcarnitine(5) [extracellular] <-> octadecenoylcarnitine(5) [cytosol]. Transport of L-Oleoylcarnitine, no gene assigned.
- L-palmitoylcarnitine [cytosol] + Na+ [cytosol] -> Na+ [extracellular] + L-palmitoylcarnitine [extracellular]. Transport of L-Palmitoylcarnitine, encoded by SLC22A5.
- L-palmitoylcarnitine [extracellular] <-> L-palmitoylcarnitine [cytosol]. Transport of L-Palmitoylcarnitine, no gene assigned.
- Na+ [cytosol] + palmitoleoyl-carnitine [cytosol] -> Na+ [extracellular] + palmitoleoyl-carnitine [extracellular]. Transport of Palmitoleoyl-Carnitine, encoded by SLC22A5.
- palmitoleoyl-carnitine [extracellular] <-> palmitoleoyl-carnitine [cytosol]. Transport of Palmitoleoyl-Carnitine, no gene assigned.
- (9E)-octadecenoylcarnitine [cytosol] + Na+ [cytosol] <-> Na+ [extracellular] + (9E)-octadecenoylcarnitine [extracellular]. Transport of Elaidic Carnitine, Sodium Symport (EC 3.1.1.4), no gene assigned.
- (9E)-octadecenoylcarnitine [cytosol] <-> (9E)-octadecenoylcarnitine [extracellular]. Transport of Elaidic Carnitine by Diffusion, no gene assigned.
- (9E)-octadecenoylcarnitine [extracellular] <-> (9E)-octadecenoylcarnitine [cytosol]. Transport of Elaidic Carnitine, no gene assigned.
- linoleic-carnitine [cytosol] + Na+ [cytosol] <-> Na+ [extracellular] + linoleic-carnitine [extracellular]. Transport of Linoleyl Carnitine, Sodium Symport (EC 3.1.1.4), no gene assigned.
- linoleic-carnitine [extracellular] <-> linoleic-carnitine [cytosol]. Transport of Linoleyl Carnitine, no gene assigned.
- 5-aminolevulinate [cytosol] + 2 H+ [cytosol] <-> 2 H+ [extracellular] + 5-aminolevulinate [extracellular]. Transport of 5-Amino-4-Oxopentanoate, Proton Symport (EC 3.1.1.4), no gene assigned. PMID 11752223.
- H+ [extracellular] + 5-aminolevulinate [extracellular] -> 5-aminolevulinate [cytosol] + H+ [cytosol]. 5-Aminolevulinate Transport in via Proton Symport, no gene assigned. PMID 21749716. MetaNetX MNXR95061.
- lithocholate [cytosol] + Na+ [cytosol] <-> lithocholate [extracellular] + Na+ [extracellular]. Transport of Lithocholate, Sodium Symport, encoded by SLC10A1. PMID 19498215.
- P-Cresol Sulfate [cytosol] -> P-Cresol Sulfate [extracellular]. Secretion of P-Cresol Sulfate, no gene assigned. PMID 21343587.
- P-Cresol Sulfate [extracellular] -> P-Cresol Sulfate [cytosol]. Uptake of P-Cresol Sulfate, no gene assigned. PMID 21343587.
- 3-Hydroxycinnamic Acid [extracellular] -> 3-Hydroxycinnamic Acid [cytosol]. 3-Hydroxycinnamic Acid Uptake, no gene assigned. PMID 12904817.
- 3-Hydroxycinnamic Acid [cytosol] -> 3-Hydroxycinnamic Acid [extracellular]. 3-Hydroxycinanmic Acid Secretion, no gene assigned. PMID 12904817.
- 3-Hydroxyphenylpropionic Acid (3-Hppa) [extracellular] -> 3-Hydroxyphenylpropionic Acid (3-Hppa) [cytosol]. 3-Hydroxyphenylpropionic Acid Uptake, no gene assigned. PMID 12904817, 12663291.
- 3-Hydroxyphenylpropionic Acid (3-Hppa) [cytosol] -> 3-Hydroxyphenylpropionic Acid (3-Hppa) [extracellular]. 3-Hydroxyphenylpropionic Acid Secretion, no gene assigned. PMID 12904817, 12663291.
- H+ [extracellular] + N-acetylneuraminate [extracellular] -> H+ [cytosol] + N-acetylneuraminate [cytosol]. N-Acetylneuraminate Proton Symport (EC 3.1.4.12), no gene assigned. PMID 21749716. MetaNetX MNXR95291.
- N-acetylneuraminate [cytosol] -> N-acetylneuraminate [extracellular]. N-Acetylneuraminate Export, no gene assigned. PMID 25901891.
- 1-Palmitoylglycerophosphoinositol [cytosol] -> 1-Palmitoylglycerophosphoinositol [extracellular]. Transport of 1-Palmitoylglycerophosphoinositol, no gene assigned. PMID 8145081.
- 1-Palmitoylglycerophosphoinositol [extracellular] -> 1-Palmitoylglycerophosphoinositol [cytosol]. Transport of 1-Palmitoylglycerophosphoinositol, Vescicular, no gene assigned. PMID 10856719.
- 1-Arachidonoylglycerophosphoinositol [cytosol] -> 1-Arachidonoylglycerophosphoinositol [extracellular]. Transport of 1-Arachidonoylglycerophosphoinositol, no gene assigned. PMID 8145081.
- 1-Arachidonoylglycerophosphoinositol [extracellular] -> 1-Arachidonoylglycerophosphoinositol [cytosol]. Transport of 1-Arachidonoylglycerophosphoinositol, Vescicular, no gene assigned. PMID 10856719.
- 1-Stearoylglycerophosphoinositol [cytosol] -> 1-Stearoylglycerophosphoinositol [extracellular]. Transport of 1-Stearoylglycerophosphoinositol, no gene assigned. PMID 8145081.
- 1-Stearoylglycerophosphoinositol [extracellular] -> 1-Stearoylglycerophosphoinositol [cytosol]. Transport of 1-Stearoylglycerophosphoinositol, Vescicular, no gene assigned. PMID 10856719.
- ATP [cytosol] + H2O [cytosol] + 1-Docosahexenoylglycerophosphocholine (Delta 4, 7, 10, 13, 16, 19), Sn1-Lpc (22:6) [cytosol] -> ADP [cytosol] + H+ [cytosol] + Pi [cytosol] + 1-Docosahexenoylglycerophosphocholine (Delta 4, 7, 10, 13, 16, 19), Sn1-Lpc (22:6) [extracellular]. Transport of 1-Docosahexenoylglycerophosphocholine (Delta 4, 7, 10, 13, 16, 19), Sn1-Lpc (22:6) (EC 3.6.3.44, 3.6.3.1), encoded by ABCB4 or ATP8B1 or ATP8B2 or ABCA1 or ATP10A. PMID 9070263, 11355874, 25947375.
- 1-Docosahexenoylglycerophosphocholine (Delta 4, 7, 10, 13, 16, 19), Sn1-Lpc (22:6) [extracellular] -> 1-Docosahexenoylglycerophosphocholine (Delta 4, 7, 10, 13, 16, 19), Sn1-Lpc (22:6) [cytosol]. Transport of 1-Docosahexenoylglycerophosphocholine (Delta 4, 7, 10, 13, 16, 19), Sn1-Lpc (22:6), Vescicular (EC 3.6.3.44, 3.6.3.1), no gene assigned. PMID 10856719.
- ATP [cytosol] + H2O [cytosol] + 2-Linoleoylglycerophosphocholine [cytosol] -> ADP [cytosol] + H+ [cytosol] + Pi [cytosol] + 2-Linoleoylglycerophosphocholine [extracellular]. Transport of 2-Linoleoylglycerophosphocholine (EC 3.6.3.44, 3.6.3.1), encoded by ABCB4 or ATP8B1 or ATP8B2 or ABCA1 or ATP10A. PMID 9070263, 11355874, 25947375.
- 2-Linoleoylglycerophosphocholine [extracellular] -> 2-Linoleoylglycerophosphocholine [cytosol]. Transport of 2-Linoleoylglycerophosphocholine, Vescicular, no gene assigned. PMID 10856719.
- ATP [cytosol] + H2O [cytosol] + 2-Oleoylglycerophosphocholine [cytosol] -> ADP [cytosol] + H+ [cytosol] + Pi [cytosol] + 2-Oleoylglycerophosphocholine [extracellular]. Transport of 2-Oleoylglycerophosphocholine (EC 3.6.3.44, 3.6.3.1), encoded by ABCB4 or ATP8B1 or ATP8B2 or ABCA1 or ATP10A. PMID 9070263, 11355874, 25947375.

Subsystem: Transport reactions